Pentose phosphate pathway in Firmicutes bacterium CAG:24
Subsystem of 1263012.0 (lanl/friendlyNets), a genome-scale metabolic model of Firmicutes bacterium CAG:24. It holds 9 reactions and 10 genes.
The model file names no subsystems; reactions are grouped by the subsystem or pathway that their identifiers have in BiGG, VMH, KEGG or MetaCyc, so a group may be only a fragment of its pathway.

1. ATP:D-ribose 5-phosphotransferase (rxn00772_c0), EC 2.7.1.15
   ATP + D-Ribose → ADP + H+ + ribose-5-phosphate  (cytosol)
   Genes: CCY21421.1 or CCY22935.1

2. D-ribose-5-phosphate aldose-ketose-isomerase (rxn00777_c0), EC 5.3.1.6
   ribose-5-phosphate ⇌ D-Ribulose5-phosphate  (cytosol)
   Genes: CCY22881.1

3. D-Ribulose-5-phosphate 3-epimerase (rxn01116_c0), EC 5.1.3.1
   D-Ribulose5-phosphate ⇌ D-Xylulose5-phosphate  (cytosol)
   Genes: CCY22521.1

4. Sedoheptulose-7-phosphate:D-glyceraldehyde-3-phosphate glycolaldehyde transferase (rxn01200_c0), EC 2.2.1.1
   Sedoheptulose7-phosphate + Glyceraldehyde3-phosphate ⇌ ribose-5-phosphate + D-Xylulose5-phosphate  (cytosol)
   Genes: CCY22519.1 or CCY22520.1

5. ATP:D-ribose-5-phosphate diphosphotransferase (rxn00770_c0), EC 2.7.6.1
   ATP + ribose-5-phosphate ⇌ AMP + H+ + PRPP  (cytosol)
   Genes: CCY23381.1 or CCY21161.1

6. 6-Phospho-D-glucono-1,5-lactone lactonohydrolase (rxn01476_c0), EC 3.1.1.31
   6-phospho-D-glucono-1-5-lactone + H2O → 6-Phospho-D-gluconate + H+  (cytosol)
   Genes: CCY20969.1

7. Deoxyribokinase (rxn01987_c0), EC 2.7.1.15
   deoxyribose-5-phosphate + ADP + H+ ⇌ Thyminose + ATP  (cytosol)
   Genes: CCY21421.1 or CCY22935.1

8. ATP:D-Gluconate 6-phosphotransferase (rxn01275_c0), EC 2.7.1.12
   GLCN + ATP → ADP + H+ + 6-Phospho-D-gluconate  (cytosol)
   Genes: CCY21911.1

9. sedoheptulose-7-phosphate:D-glyceraldehyde-3-phosphate glyceronetransferase (rxn01333_c0), EC 2.2.1.2
   D-fructose-6-phosphate + D-Erythrose4-phosphate → Glyceraldehyde3-phosphate + Sedoheptulose7-phosphate  (cytosol)